A KEGG organism pathway
Organism: Klebsiella pneumoniae subsp. pneumoniae KPNIH29 (Prokaryotes > Bacteria > Enterobacteria > Klebsiella)
The steps and any description are KEGG's general ones. This genome's genes are matched to them by orthology.
Only part of this genome's gene assignments is listed here.

## Reaction sequence 1
1) Acetyl-CoA <=> Acetyl phosphate. Acetyl-CoA + Orthophosphate <=> CoA + Acetyl phosphate (R00230, EC 2.3.1.8). Catalysed by phosphate acetyltransferase: KPNIH29_18745.
2) Acetyl phosphate <=> Acetate. ATP + Acetate <=> ADP + Acetyl phosphate (R00315, EC 2.7.2.1). Catalysed by acetate kinase: KPNIH29_18740.

## Reaction sequence 2 (genes listed for only part of it)
1) Acetyl-CoA => Pyruvate. 2 Reduced ferredoxin + Acetyl-CoA + CO2 + 2 H+ <=> 2 Oxidized ferredoxin + Pyruvate + CoA (R01196, EC 1.2.7.1). Catalysed by pyruvate-ferredoxin/flavodoxin oxidoreductase: KPNIH29_11655, KPNIH29_17520. Alternatively: Pyruvate + CoA + Oxidized flavodoxin <=> Acetyl-CoA + CO2 + Reduced flavodoxin (R10866, EC 1.2.8.1). Catalysed by pyruvate-ferredoxin/flavodoxin oxidoreductase: KPNIH29_11655, KPNIH29_17520.
2) Pyruvate => Phosphoenolpyruvate. ATP + Pyruvate + H2O <=> AMP + Phosphoenolpyruvate + Orthophosphate (R00199, EC 2.7.9.2). Catalysed by pyruvate, water dikinase: KPNIH29_15740.
3) Phosphoenolpyruvate => Oxaloacetate. Orthophosphate + Oxaloacetate <=> H2O + Phosphoenolpyruvate + CO2 (R00345, EC 4.1.1.31). Catalysed by phosphoenolpyruvate carboxylase: KPNIH29_00475.
4) Oxaloacetate => (S)-Malate. (S)-Malate + NAD+ <=> Oxaloacetate + NADH + H+ (R00342, EC 1.1.1.37). Catalysed by malate dehydrogenase: KPNIH29_23725.
5) (S)-Malate <=> Fumarate. (S)-Malate <=> Fumarate + H2O (R01082, EC 4.2.1.2). Catalysed by fumarate hydratase D: KPNIH29_15575; fumarate hydratase, class I: KPNIH29_12020, KPNIH29_12440; fumarate hydratase, class II: fumC (KPNIH29_12025).
6) Fumarate <=> Succinate. Quinone + Succinate <=> Hydroquinone + Fumarate (R02164, EC 1.3.5.1). Catalysed by succinate dehydrogenase flavoprotein subunit: sdhA (KPNIH29_08025); succinate dehydrogenase iron-sulfur subunit: sdhB (KPNIH29_08030); succinate dehydrogenase cytochrome b subunit: sdhC (KPNIH29_08015); succinate dehydrogenase membrane anchor subunit: sdhD (KPNIH29_08020); succinate dehydrogenase flavoprotein subunit: KPNIH29_02150; succinate dehydrogenase iron-sulfur subunit: KPNIH29_02145; succinate dehydrogenase subunit C: KPNIH29_02140; succinate dehydrogenase subunit D: KPNIH29_02135. Alternatively: Succinate + NAD+ <=> Fumarate + NADH + H+ (R00402, EC 1.3.1.6). Catalysed by fumarate reductase (NADH): KPNIH29_12455.
7) Succinate => Succinyl-CoA. ATP + Succinate + CoA <=> ADP + Orthophosphate + Succinyl-CoA (R00405, EC 6.2.1.5). Catalysed by succinyl-CoA synthetase alpha subunit: KPNIH29_08050; succinyl-CoA synthetase beta subunit: sucC (KPNIH29_08045).
8) Succinyl-CoA => 2-Oxoglutarate. Reaction R01197.
9) 2-Oxoglutarate => Isocitrate. Isocitrate + NADP+ <=> 2-Oxoglutarate + CO2 + NADPH + H+ (R00267, EC 1.1.1.42). Catalysed by isocitrate dehydrogenase: KPNIH29_10120.
10) Isocitrate => cis-Aconitate. Isocitrate <=> cis-Aconitate + H2O (R01900, EC 4.2.1.3). Catalysed by aconitate hydratase: KPNIH29_11095; aconitate hydratase 2 / 2-methylisocitrate dehydratase: KPNIH29_04465.
11) cis-Aconitate => Citrate. Citrate <=> cis-Aconitate + H2O (R01325, EC 4.2.1.3). Catalysed by aconitate hydratase: KPNIH29_11095; aconitate hydratase 2 / 2-methylisocitrate dehydratase: KPNIH29_04465.
12) Citrate => (3S)-Citryl-CoA. Reaction R01322.
13) (3S)-Citryl-CoA => Oxaloacetate + Acetyl-CoA. Reaction R00354.

## Further reactions
Acetyl-CoA => Malonyl-CoA. ATP + Acetyl-CoA + HCO3- <=> ADP + Orthophosphate + Malonyl-CoA (R00742, EC 6.4.1.2). Catalysed by acetyl-CoA carboxylase, biotin carboxylase subunit: KPNIH29_23835; acetyl-CoA carboxylase carboxyl transferase subunit alpha: KPNIH29_04860; acetyl-CoA carboxylase carboxyl transferase subunit beta: KPNIH29_18845.
Acetoacetyl-CoA => Acetyl-CoA. 2 Acetyl-CoA <=> CoA + Acetoacetyl-CoA (R00238, EC 2.3.1.9). Catalysed by acetyl-CoA C-acetyltransferase: KPNIH29_13250, KPNIH29_15190, KPNIH29_21785.
CO2 => Formate. CO2 + Hydrogen <=> Formate (R12754, EC 1.17.98.5). Catalysed by formate dehydrogenase (hydrogenase) / hydrogen-dependent carbon dioxide reductase: KPNIH29_01735, KPNIH29_01740, KPNIH29_15360.
10-Formyltetrahydrofolate => 5,10-Methenyltetrahydrofolate. 5,10-Methenyltetrahydrofolate + H2O <=> 10-Formyltetrahydrofolate + H+ (R01655, EC 3.5.4.9). Catalysed by methylenetetrahydrofolate dehydrogenase (NADP+) / methenyltetrahydrofolate cyclohydrolase: KPNIH29_06365.
5,10-Methenyltetrahydrofolate => 5,10-Methylenetetrahydrofolate. 5,10-Methylenetetrahydrofolate + NADP+ <=> 5,10-Methenyltetrahydrofolate + NADPH (R01220, EC 1.5.1.5). Catalysed by methylenetetrahydrofolate dehydrogenase (NADP+) / methenyltetrahydrofolate cyclohydrolase: KPNIH29_06365.
5,10-Methylenetetrahydrofolate => 5-Methyltetrahydrofolate. 5-Methyltetrahydrofolate + NAD+ <=> 5,10-Methylenetetrahydrofolate + NADH + H+ (R07168, EC 1.5.1.54). Catalysed by methylenetetrahydrofolate reductase (NADH): metF (KPNIH29_00445).
Acetate => Acetyl-CoA. ATP + Acetate + CoA <=> AMP + Diphosphate + Acetyl-CoA (R00235, EC 6.2.1.1). Catalysed by acetyl-CoA synthetase: KPNIH29_01715.

This pathway is Carbon fixation pathways in prokaryotes - Klebsiella pneumoniae subsp. pneumoniae KPNIH29.
KEGG pathway kpv00720
Class: Metabolism > Energy metabolism

Carbon fixation is an important pathway for autotrophs living in various environments. Plants and cyanobacteria fix CO2 as organic compounds using solar energy mainly by the reductive pentose phosphate cycle (also called Calvin cycle, Calvin-Benson cycle, or Calvin-Benson-Bassham cycle). There are, at least, five additional carbon fixation pathways known to exist in autotrophic bacteria and archaea, which differ in reducing compounds, energy source, and oxygen sensitivity of enzymes. (i) The reductive citric acid cycle (Arnon-Buchanan cycle) is found in microaerophiles and anaerobes, such as green sulfur bacteria. In one complete turn of this cycle, four molecules of CO2 are fixed by the enzymes that are sensitive to oxygen, resulting in the production of one molecule of oxaloacetate, which is itself an intermediate of the cycle. (ii) The reductive acetyl-CoA pathway (Wood-Ljungdahl pathway) is found in strictly anaerobic bacteria and archaea (Proteobacteria, Planctomycetes, Spirochaetes, and Euryarchaeota), some of which are methane-forming. A bifunctional enzyme, carbon monoxide dehydrogenase/acetyl-CoA synthase, catalyzes the reactions from CO2 to CO and from CO2 to a methyl group, and then to generate acetyl-CoA. (iii) The 3-hydroxypropionate bicycle is found in some green non-sulphur bacteria of the family Chloroflexaceae. In one complete turn of this bicycle, three molecules of bicarbonate are converted into one molecule of pyruvate. In addition, this bicycle provides the secondary benefit of useful intermediates for biosynthesis: acetyl-CoA, glyoxylate, and succinyl-CoA. (iv) The hydroxypropionate-hydroxybutyrate cycle is found in aerobic Crenarchaeota, Acidianus, Metallosphaera, and Sulfolobales. Some of the intermediates and the carboxylation reactions are the same as in the 3-hydroxypropionate bicycle. One complete turn of this cycle generates two molecules of acetyl-CoA, one of which is reutilized in the the cycle and the other is removed for cell material biosynthesis. (v) The dicarboxylate-hydroxybutyrate cycle was named after its intermediates: succinate (a kind of dicarboxylate) and hydroxybutyrate. This cycle has been found only in Ignicoccus hospitals, a strictly anaerobic hyperthermophilic archaea. Recent genome study suggests that this cycle may exist in Desulfurococcales (to which Ignicoccus belongs) and Thermoproteales (a taxon close to the origin of archaea). The first half of the cycle, from acetyl-CoA to succinate-CoA, corresponds to the reductive citric acid cycle and the latter half of the cycle, from succinate-CoA to two molecules of acetyl-CoA, corresponds to the hydroxypropionate-hydroxybutyrate cycle.

## Modules complete in this genome
Phosphate acetyltransferase-acetate kinase pathway, acetyl-CoA => acetate (M00579)
